AGORA2 Escherichia coli FRIK1990: Aminosugar metabolism
Organism: Escherichia coli FRIK1990
18 reactions and 29 genes.

1. N-Acetylneuraminate lyase (ACNML), EC 4.1.3.3
   N-acetylneuraminate => N-acetyl-D-mannosamine + Pyruvate  (cytosol)
   Genes: (WP_000224714.1 or ECFRIK1990_RS21645) or (ECFRIK1990_RS21645 or WP_000224714.1)

2. N-Acetyl-D-Mannosamine Kinase (AMANK), EC 2.7.1.60
   N-acetyl-D-mannosamine + ATP => N-acetyl-D-mannosamine 6-phosphate(2-) + ADP + proton  (cytosol)
   Genes: WP_000209030.1 or ECFRIK1990_RS21630

3. N-acetylmannosamine 6-phosphate epimerase (AMANAPEr), EC 5.1.3.9
   N-acetyl-D-mannosamine 6-phosphate(2-) <=> N-acetyl-D-glucosamine 6-phosphate(2-)  (cytosol)
   Genes: ECFRIK1990_RS21635 or WP_001301938.1

4. Phosphoacetylglucosamine Mutase (ACGAMPM), EC 5.4.2.3
   N-acetyl-D-glucosamine 6-phosphate(2-) <=> N-Acetyl-D-glucosamine 1-phosphate  (cytosol)
   Genes: ECFRIK1990_RS28175 or WP_000816471.1

5. UDP-N-Acetylglucosamine Diphosphorylase (UAGDP), EC 2.7.7.23
   N-Acetyl-D-glucosamine 1-phosphate + proton + UTP => Diphosphate + UDP-N-acetyl-alpha-D-glucosamine(2-)  (cytosol)
   Genes: 1005478.3.4476_5_4.peg

6. UDP-N-acetylglucosamine 2-epimerase (UAG2E), EC 5.1.3.14
   UDP-N-acetyl-alpha-D-glucosamine(2-) <=> UDP-N-acetyl-D-mannosamine  (cytosol)
   Genes: ECFRIK1990_RS24930

7. UDP-N-acetyl-D-mannosamine oxidoreductase (UACMAMO), EC 1.1.1.336
   Water + 2 Nicotinamide adenine dinucleotide + UDP-N-acetyl-D-mannosamine => 3 proton + 2 Nicotinamide adenine dinucleotide - reduced + UDP-N-acetyl-D-mannosaminouronate  (cytosol)
   Genes: ECFRIK1990_RS24935 or WP_000006621.1

8. UDP-N-acetyl-D-glucosamine 2-epimerase (Hydrolysis) (UAG2EMA), EC 3.2.1.183, 5.1.3.14, 5.1.3.7
   Water + UDP-N-acetyl-alpha-D-glucosamine(2-) <=> N-acetyl-D-mannosamine + proton + UDP  (cytosol)
   Genes: ECFRIK1990_RS24930

9. N-Acetyl-D-mannosamine 6-phosphate hydrolase (AMAPH)
   N-acetyl-D-mannosamine + hydrogenphosphate <=> N-acetyl-D-mannosamine 6-phosphate(2-) + Water  (cytosol)
   Genes: WP_001302045.1

10. UDP-N-Acetylglucosamine 4-Epimerase (UAG4E), EC 5.1.3.7
   UDP-N-acetyl-alpha-D-glucosamine(2-) <=> UDP-N-acetyl-D-galactosamine(2-)  (cytosol)
   Genes: ECFRIK1990_RS04165 or (ECFRIK1990_RS04165 or WP_001265443.1 or ECFRIK1990_RS14865)

11. UDP-N-acetylglucosamine acyltransferase (UAGAAT), EC 2.3.1.129
   (R)-3-Hydroxytetradecanoyl-[acyl-carrier protein] + UDP-N-acetyl-alpha-D-glucosamine(2-) <=> acyl carrier protein + UDP-3-O-(3-hydroxytetradecanoyl)-N-acetylglucosamine  (cytosol)
   Genes: ECFRIK1990_RS00820 or WP_000565963.1

12. UDP-N-acetylglucosamine 1-carboxyvinyltransferase (EC 2.5.1.7) (UAGCVT_r)
   Phosphoenolpyruvate + UDP-N-acetyl-alpha-D-glucosamine(2-) <=> hydrogenphosphate + UDP-N-acetyl-3-O-(1-carboxyvinyl)-D-glucosamine  (cytosol)
   Genes: WP_000357265.1 or ECFRIK1990_RS21495

13. N-Acetylglucosamine-6-Phosphate Deacetylase (AGDC), EC 3.5.1.25
   N-acetyl-D-glucosamine 6-phosphate(2-) + Water => Acetate + D-Glucosamine 6-phosphate  (cytosol)
   Genes: WP_000271153.1 or WP_001301829.1 or ECFRIK1990_RS03685

14. Glucosamine-6-Phosphate Deaminase (G6PDA), EC 3.5.99.6
   D-Glucosamine 6-phosphate + Water => D-Fructose 6-phosphate + Ammonium  (cytosol)
   Genes: WP_001237072.1 or ECFRIK1990_RS03690

15. Glutamine-Fructose-6-Phosphate Transaminase (GF6PTA), EC 2.6.1.16
   D-Fructose 6-phosphate + L-glutamine => D-Glucosamine 6-phosphate + L-glutamate  (cytosol)
   Genes: 1005478.3.4475.peg

16. Hexosaminidase (AHEXASE3), EC 3.2.1.52
   N,N-diacetylchitobiose + Water <=> 2 N-acetyl-D-glucosamine  (cytosol)
   Genes: WP_000529292.1

17. UDPglucosamine 4-epimerase (G4E)
   UDP-glucosamine <=> UDP-galactosamine  (cytosol)
   Genes: WP_001265443.1 or ECFRIK1990_RS04165 or ECFRIK1990_RS14865

18. Hexokinase (D-Glucosamine:ATP) (HEX10), EC 2.7.1.1, 2.7.1.8
   ATP + D-Glucosamine => ADP + D-Glucosamine 6-phosphate + proton  (cytosol)
   Genes: WP_001208146.1 or ECFRIK1990_RS15840